Pathway: Nitrogen metabolism - Klebsiella pneumoniae subsp. pneumoniae KPNIH24
KEGG pathway kph00910
Organism: Klebsiella pneumoniae subsp. pneumoniae KPNIH24 (Prokaryotes > Bacteria > Enterobacteria > Klebsiella)
Genes are placed on KEGG's reference pathway by orthology. The organism may not use every step.
Class: Metabolism > Energy metabolism

## Assimilatory nitrate reduction, nitrate => ammonia (module M00531, complete in this genome)
(1) Nitrate <=> Nitrite. Nitrite + Acceptor + H2O <=> Nitrate + Reduced acceptor (R00798, EC 1.7.99.-). Catalysed by nitrate reductase / nitrite oxidoreductase, alpha subunit: narZ (KPNIH24_12450), narZ (KPNIH24_14155); nitrate reductase / nitrite oxidoreductase, beta subunit: narH (KPNIH24_12455), narH (KPNIH24_14150); assimilatory nitrate reductase catalytic subunit: KPNIH24_12425; nitrate reductase gamma subunit: narI (KPNIH24_12465), narI (KPNIH24_14140).
(2) Nitrite => Ammonia. Ammonia + 3 NAD+ + 2 H2O <=> Nitrite + 3 NADH + 3 H+ (R00787, EC 1.7.1.15, 1.7.1.4). Catalysed by nitrite reductase [NAD(P)H]: KPNIH24_12420; nitrite reductase (NADH) large subunit: KPNIH24_24445; nitrite reductase (NADH) small subunit: nirD (KPNIH24_24450). Alternatively: Ammonia + 3 NADP+ + 2 H2O <=> Nitrite + 3 NADPH + 3 H+ (R00789, EC 1.7.1.4). Catalysed by nitrite reductase [NAD(P)H]: KPNIH24_12420.

## Further reactions
Nitrate => Nitrite. Nitrate + Hydroquinone <=> Nitrite + Quinone + H2O (R09497, EC 1.7.5.1). Catalysed by nitrate reductase / nitrite oxidoreductase, alpha subunit: narZ; nitrate reductase / nitrite oxidoreductase, beta subunit: narH; nitrate reductase gamma subunit: narI.
Ammonia => L-Glutamine. ATP + L-Glutamate + Ammonia <=> ADP + Orthophosphate + L-Glutamine (R00253, EC 6.3.1.2). Catalysed by glutamine synthetase: glnA (KPNIH24_00155).
L-Glutamate <=> Ammonia. L-Glutamate + NAD+ + H2O <=> 2-Oxoglutarate + Ammonia + NADH + H+ (R00243, EC 1.4.1.3). Catalysed by glutamate dehydrogenase (NAD(P)+): KPNIH24_16255.
L-Glutamate <=> Ammonia. L-Glutamate + NADP+ + H2O <=> 2-Oxoglutarate + Ammonia + NADPH + H+ (R00248, EC 1.4.1.13, 1.4.1.3, 1.4.1.4). Catalysed by glutamate dehydrogenase (NAD(P)+): KPNIH24_16255; glutamate dehydrogenase (NADP+): KPNIH24_18080; glutamate synthase (NADPH) large chain: gltB (KPNIH24_05095); glutamate synthase (NADPH) small chain: KPNIH24_05090.
L-Glutamine => L-Glutamate. 2 L-Glutamate + NADP+ <=> L-Glutamine + 2-Oxoglutarate + NADPH + H+ (R00114, EC 1.4.1.13). Catalysed by glutamate synthase (NADPH) large chain: gltB; glutamate synthase (NADPH) small chain: KPNIH24_05090.
CO2 => HCO3-. HCO3- + H+ <=> CO2 + H2O (R10092, EC 4.2.1.1). Catalysed by carbonic anhydrase: KPNIH24_02780, KPNIH24_13445, KPNIH24_04325.
Hydroxylamine => Ammonia. Ammonia + NAD+ + H2O <=> Hydroxylamine + NADH + H+ (R00143, EC 1.7.99.1). Catalysed by hydroxylamine reductase: KPNIH24_19830.
2-Nitropropane => Nitrite. Ethylnitronate + Oxygen + Reduced FMN <=> Acetaldehyde + Nitrite + FMN + H2O (R00025, EC 1.13.12.16). Catalysed by nitronate monooxygenase: KPNIH24_15360.

## Other genes on the map
KPNIH24_12445: nitrate/nitrite transporter NarK [K02575]
KPNIH24_14160: nitrate/nitrite transporter NarK [K02575]
KPNIH24_12405: NrtA [K15576]
KPNIH24_12410: nitrate ABC transporter permease [K15577]
KPNIH24_12415: nitrate ABC transporter ATP-binding protein [K15578; EC 7.3.2.4]

## Modules complete in this genome
Assimilatory nitrate reduction, nitrate => ammonia (M00531)
Dissimilatory nitrate reduction, nitrate => ammonia (M00530)
